Fatty acid metabolism - Listeria monocytogenes SLCC2372 (serotype 1/2c)
KEGG pathway lmx01212
Organism: Listeria monocytogenes SLCC2372 (serotype 1/2c) (Prokaryotes > Bacteria > Bacilli > Listeria)
Genes are placed on KEGG's reference pathway by orthology. The organism may not use every step.
Class: Pathway map

Fatty acid biosynthesis, elongation (module M00083, complete in this genome):
1) Acetyl-[acyl-carrier protein] + Malonyl-[acyl-carrier protein] => Acetoacetyl-[acp]. Acetyl-[acyl-carrier protein] + Malonyl-[acyl-carrier protein] <=> Acetoacetyl-[acp] + CO2 + Acyl-carrier protein (R04355, EC 2.3.1.179). Catalysed by 3-oxoacyl-[acyl-carrier-protein] synthase II: fabF (LMOSLCC2372_2269).
2) Acetoacetyl-[acp] => (3R)-3-Hydroxybutanoyl-[acyl-carrier protein]. (3R)-3-Hydroxybutanoyl-[acyl-carrier protein] + NADP+ <=> Acetoacetyl-[acp] + NADPH + H+ (R04533, EC 1.1.1.100). Catalysed by 3-oxoacyl-[acyl-carrier protein] reductase: LMOSLCC2372_1455, fabG (LMOSLCC2372_1873), LMOSLCC2372_2895.
3) (3R)-3-Hydroxybutanoyl-[acyl-carrier protein] => But-2-enoyl-[acyl-carrier protein]. (3R)-3-Hydroxybutanoyl-[acyl-carrier protein] <=> But-2-enoyl-[acyl-carrier protein] + H2O (R04428, EC 4.2.1.59). Catalysed by 3-hydroxyacyl-[acyl-carrier-protein] dehydratase: fabZ (LMOSLCC2372_2587).
4) But-2-enoyl-[acyl-carrier protein] => Butyryl-[acp]. Butyryl-[acp] + NAD+ <=> But-2-enoyl-[acyl-carrier protein] + NADH + H+ (R04429, EC 1.3.1.9). Catalysed by enoyl-[acyl-carrier protein] reductase I: fabI (LMOSLCC2372_0983); enoyl-[acyl-carrier protein] reductase II: LMOSLCC2372_0824. Alternatively: Butyryl-[acp] + NADP+ <=> But-2-enoyl-[acyl-carrier protein] + NADPH + H+ (R04430, EC 1.3.1.10, 1.3.1.104). Catalysed by enoyl-[acyl-carrier protein] reductase I: fabI; enoyl-[acyl-carrier protein] reductase III: fabL (LMOSLCC2372_1754).
5) Butyryl-[acp] + Malonyl-[acyl-carrier protein] => 3-Oxohexanoyl-[acp]. Butyryl-[acp] + Malonyl-[acyl-carrier protein] <=> 3-Oxohexanoyl-[acp] + CO2 + Acyl-carrier protein (R04952, EC 2.3.1.179). Catalysed by 3-oxoacyl-[acyl-carrier-protein] synthase II: fabF.
6) 3-Oxohexanoyl-[acp] => (3R)-3-Hydroxyhexanoyl-[acyl-carrier protein]. (3R)-3-Hydroxyhexanoyl-[acyl-carrier protein] + NADP+ <=> 3-Oxohexanoyl-[acp] + NADPH + H+ (R04953, EC 1.1.1.100). Catalysed by 3-oxoacyl-[acyl-carrier protein] reductase: LMOSLCC2372_1455, fabG, LMOSLCC2372_2895.
7) (3R)-3-Hydroxyhexanoyl-[acyl-carrier protein] => trans-Hex-2-enoyl-[acp]. (3R)-3-Hydroxyhexanoyl-[acyl-carrier protein] <=> trans-Hex-2-enoyl-[acp] + H2O (R04954, EC 4.2.1.59). Catalysed by 3-hydroxyacyl-[acyl-carrier-protein] dehydratase: fabZ.
8) trans-Hex-2-enoyl-[acp] => Hexanoyl-[acp]. Hexanoyl-[acp] + NAD+ <=> trans-Hex-2-enoyl-[acp] + NADH + H+ (R04955, EC 1.3.1.9). Catalysed by enoyl-[acyl-carrier protein] reductase I: fabI; enoyl-[acyl-carrier protein] reductase II: LMOSLCC2372_0824. Alternatively: Hexanoyl-[acp] + NADP+ <=> trans-Hex-2-enoyl-[acp] + NADPH + H+ (R04956, EC 1.3.1.10, 1.3.1.104). Catalysed by enoyl-[acyl-carrier protein] reductase I: fabI; enoyl-[acyl-carrier protein] reductase III: fabL.
9) Hexanoyl-[acp] + Malonyl-[acyl-carrier protein] => 3-Oxooctanoyl-[acp]. Hexanoyl-[acp] + Malonyl-[acyl-carrier protein] <=> 3-Oxooctanoyl-[acp] + CO2 + Acyl-carrier protein (R04957, EC 2.3.1.179). Catalysed by 3-oxoacyl-[acyl-carrier-protein] synthase II: fabF.
10) 3-Oxooctanoyl-[acp] => (3R)-3-Hydroxyoctanoyl-[acyl-carrier protein]. (3R)-3-Hydroxyoctanoyl-[acyl-carrier protein] + NADP+ <=> 3-Oxooctanoyl-[acp] + NADPH + H+ (R04536, EC 1.1.1.100). Catalysed by 3-oxoacyl-[acyl-carrier protein] reductase: LMOSLCC2372_1455, fabG, LMOSLCC2372_2895.
11) (3R)-3-Hydroxyoctanoyl-[acyl-carrier protein] => trans-Oct-2-enoyl-[acp]. (3R)-3-Hydroxyoctanoyl-[acyl-carrier protein] <=> trans-Oct-2-enoyl-[acp] + H2O (R04537, EC 4.2.1.59). Catalysed by 3-hydroxyacyl-[acyl-carrier-protein] dehydratase: fabZ.
12) trans-Oct-2-enoyl-[acp] => Octanoyl-[acp]. Octanoyl-[acp] + NAD+ <=> trans-Oct-2-enoyl-[acp] + NADH + H+ (R04958, EC 1.3.1.9). Catalysed by enoyl-[acyl-carrier protein] reductase I: fabI; enoyl-[acyl-carrier protein] reductase II: LMOSLCC2372_0824. Alternatively: Octanoyl-[acp] + NADP+ <=> trans-Oct-2-enoyl-[acp] + NADPH + H+ (R04959, EC 1.3.1.10, 1.3.1.104). Catalysed by enoyl-[acyl-carrier protein] reductase I: fabI; enoyl-[acyl-carrier protein] reductase III: fabL.
13) Octanoyl-[acp] + Malonyl-[acyl-carrier protein] => 3-Oxodecanoyl-[acp]. Octanoyl-[acp] + Malonyl-[acyl-carrier protein] <=> 3-Oxodecanoyl-[acp] + CO2 + Acyl-carrier protein (R04960, EC 2.3.1.179). Catalysed by 3-oxoacyl-[acyl-carrier-protein] synthase II: fabF.
14) 3-Oxodecanoyl-[acp] => (3R)-3-Hydroxydecanoyl-[acyl-carrier protein]. (3R)-3-Hydroxydecanoyl-[acyl-carrier protein] + NADP+ <=> 3-Oxodecanoyl-[acp] + NADPH (R04534, EC 1.1.1.100). Catalysed by 3-oxoacyl-[acyl-carrier protein] reductase: LMOSLCC2372_1455, fabG, LMOSLCC2372_2895.
15) (3R)-3-Hydroxydecanoyl-[acyl-carrier protein] => trans-Dec-2-enoyl-[acp]. (3R)-3-Hydroxydecanoyl-[acyl-carrier protein] <=> trans-Dec-2-enoyl-[acp] + H2O (R04535, EC 4.2.1.59). Catalysed by 3-hydroxyacyl-[acyl-carrier-protein] dehydratase: fabZ.
16) trans-Dec-2-enoyl-[acp] => Decanoyl-[acp]. Decanoyl-[acp] + NAD+ <=> trans-Dec-2-enoyl-[acp] + NADH + H+ (R04961, EC 1.3.1.9). Catalysed by enoyl-[acyl-carrier protein] reductase I: fabI; enoyl-[acyl-carrier protein] reductase II: LMOSLCC2372_0824. Alternatively: Decanoyl-[acp] + NADP+ <=> trans-Dec-2-enoyl-[acp] + NADPH + H+ (R04962, EC 1.3.1.10, 1.3.1.104). Catalysed by enoyl-[acyl-carrier protein] reductase I: fabI; enoyl-[acyl-carrier protein] reductase III: fabL.
17) Decanoyl-[acp] + Malonyl-[acyl-carrier protein] => 3-Oxododecanoyl-[acp]. Decanoyl-[acp] + Malonyl-[acyl-carrier protein] <=> 3-Oxododecanoyl-[acp] + CO2 + Acyl-carrier protein (R04963, EC 2.3.1.179). Catalysed by 3-oxoacyl-[acyl-carrier-protein] synthase II: fabF.
18) 3-Oxododecanoyl-[acp] => (3R)-3-Hydroxydodecanoyl-[acyl-carrier protein]. (3R)-3-Hydroxydodecanoyl-[acyl-carrier protein] + NADP+ <=> 3-Oxododecanoyl-[acp] + NADPH + H+ (R04964, EC 1.1.1.100). Catalysed by 3-oxoacyl-[acyl-carrier protein] reductase: LMOSLCC2372_1455, fabG, LMOSLCC2372_2895.
19) (3R)-3-Hydroxydodecanoyl-[acyl-carrier protein] => trans-Dodec-2-enoyl-[acp]. (3R)-3-Hydroxydodecanoyl-[acyl-carrier protein] <=> trans-Dodec-2-enoyl-[acp] + H2O (R04965, EC 4.2.1.59). Catalysed by 3-hydroxyacyl-[acyl-carrier-protein] dehydratase: fabZ.
20) trans-Dodec-2-enoyl-[acp] => Dodecanoyl-[acyl-carrier protein]. Dodecanoyl-[acyl-carrier protein] + NAD+ <=> trans-Dodec-2-enoyl-[acp] + NADH + H+ (R04724, EC 1.3.1.9). Catalysed by enoyl-[acyl-carrier protein] reductase I: fabI; enoyl-[acyl-carrier protein] reductase II: LMOSLCC2372_0824. Alternatively: Dodecanoyl-[acyl-carrier protein] + NADP+ <=> trans-Dodec-2-enoyl-[acp] + NADPH + H+ (R04725, EC 1.3.1.10, 1.3.1.104). Catalysed by enoyl-[acyl-carrier protein] reductase I: fabI; enoyl-[acyl-carrier protein] reductase III: fabL.
21) Dodecanoyl-[acyl-carrier protein] + Malonyl-[acyl-carrier protein] => 3-Oxotetradecanoyl-[acp]. Dodecanoyl-[acyl-carrier protein] + Malonyl-[acyl-carrier protein] <=> 3-Oxotetradecanoyl-[acp] + CO2 + Acyl-carrier protein (R04726, EC 2.3.1.179). Catalysed by 3-oxoacyl-[acyl-carrier-protein] synthase II: fabF.
22) 3-Oxotetradecanoyl-[acp] => (3R)-3-Hydroxytetradecanoyl-[acyl-carrier protein]. (3R)-3-Hydroxytetradecanoyl-[acyl-carrier protein] + NADP+ <=> 3-Oxotetradecanoyl-[acp] + NADPH + H+ (R04566, EC 1.1.1.100). Catalysed by 3-oxoacyl-[acyl-carrier protein] reductase: LMOSLCC2372_1455, fabG, LMOSLCC2372_2895.
23) (3R)-3-Hydroxytetradecanoyl-[acyl-carrier protein] => trans-Tetradec-2-enoyl-[acp]. (3R)-3-Hydroxytetradecanoyl-[acyl-carrier protein] <=> trans-Tetradec-2-enoyl-[acp] + H2O (R04568, EC 4.2.1.59). Catalysed by 3-hydroxyacyl-[acyl-carrier-protein] dehydratase: fabZ.
24) trans-Tetradec-2-enoyl-[acp] => Tetradecanoyl-[acp]. Tetradecanoyl-[acp] + NAD+ <=> trans-Tetradec-2-enoyl-[acp] + NADH + H+ (R04966, EC 1.3.1.9). Catalysed by enoyl-[acyl-carrier protein] reductase I: fabI; enoyl-[acyl-carrier protein] reductase II: LMOSLCC2372_0824. Alternatively: Tetradecanoyl-[acp] + NADP+ <=> trans-Tetradec-2-enoyl-[acp] + NADPH + H+ (R04967, EC 1.3.1.10, 1.3.1.104). Catalysed by enoyl-[acyl-carrier protein] reductase I: fabI; enoyl-[acyl-carrier protein] reductase III: fabL.
25) Tetradecanoyl-[acp] + Malonyl-[acyl-carrier protein] => 3-Oxohexadecanoyl-[acp]. Tetradecanoyl-[acp] + Malonyl-[acyl-carrier protein] <=> 3-Oxohexadecanoyl-[acp] + CO2 + Acyl-carrier protein (R04968, EC 2.3.1.179). Catalysed by 3-oxoacyl-[acyl-carrier-protein] synthase II: fabF.
26) 3-Oxohexadecanoyl-[acp] => (3R)-3-Hydroxypalmitoyl-[acyl-carrier protein]. (3R)-3-Hydroxypalmitoyl-[acyl-carrier protein] + NADP+ <=> 3-Oxohexadecanoyl-[acp] + NADPH + H+ (R04543, EC 1.1.1.100). Catalysed by 3-oxoacyl-[acyl-carrier protein] reductase: LMOSLCC2372_1455, fabG, LMOSLCC2372_2895.
27) (3R)-3-Hydroxypalmitoyl-[acyl-carrier protein] => trans-Hexadec-2-enoyl-[acp]. (3R)-3-Hydroxypalmitoyl-[acyl-carrier protein] <=> trans-Hexadec-2-enoyl-[acp] + H2O (R04544, EC 4.2.1.59). Catalysed by 3-hydroxyacyl-[acyl-carrier-protein] dehydratase: fabZ.
28) trans-Hexadec-2-enoyl-[acp] => Hexadecanoyl-[acp]. Hexadecanoyl-[acp] + NAD+ <=> trans-Hexadec-2-enoyl-[acp] + NADH + H+ (R04969, EC 1.3.1.9). Catalysed by enoyl-[acyl-carrier protein] reductase I: fabI; enoyl-[acyl-carrier protein] reductase II: LMOSLCC2372_0824. Alternatively: Hexadecanoyl-[acp] + NADP+ <=> trans-Hexadec-2-enoyl-[acp] + NADPH + H+ (R04970, EC 1.3.1.10, 1.3.1.104). Catalysed by enoyl-[acyl-carrier protein] reductase I: fabI; enoyl-[acyl-carrier protein] reductase III: fabL.

Fatty acid biosynthesis, initiation (module M00082, complete in this genome):
1) Acetyl-CoA => Malonyl-CoA. ATP + Acetyl-CoA + HCO3- <=> ADP + Orthophosphate + Malonyl-CoA (R00742, EC 6.4.1.2). Catalysed by acetyl-CoA carboxylase, biotin carboxylase subunit: accC (LMOSLCC2372_1418); acetyl-CoA carboxylase carboxyl transferase subunit alpha: accA (LMOSLCC2372_1635); acetyl-CoA carboxylase carboxyl transferase subunit beta: accD (LMOSLCC2372_1636); acetyl-CoA carboxylase biotin carboxyl carrier protein: accB (LMOSLCC2372_1417).
2) Malonyl-CoA => Malonyl-[acyl-carrier protein]. Malonyl-CoA + Acyl-carrier protein <=> CoA + Malonyl-[acyl-carrier protein] (R01626, EC 2.3.1.39). Catalysed by [acyl-carrier-protein] S-malonyltransferase: fabD (LMOSLCC2372_1874).
3) From the substrate of step 1: Acetyl-CoA => Acetyl-[acyl-carrier protein]. Reaction R01624. No gene is listed for this step.
4) Acetyl-[acyl-carrier protein] + Malonyl-[acyl-carrier protein] => Acetoacetyl-[acp]. Reaction R04355 (fabF), as in step 1 of module M00083.
- Alternative to steps 3-4: Acetyl-CoA + Malonyl-[acyl-carrier protein] => Acetoacetyl-[acp]. Acetyl-CoA + Malonyl-[acyl-carrier protein] <=> Acetoacetyl-[acp] + CoA + CO2 (R10707, EC 2.3.1.180). Catalysed by 3-oxoacyl-[acyl-carrier-protein] synthase III: fabH (LMOSLCC2372_2270).

Further reactions:
- 3-Oxohexanoyl-CoA <=> Butanoyl-CoA + Acetyl-CoA. Acetyl-CoA + Butanoyl-CoA <=> CoA + 3-Oxohexanoyl-CoA (R01177, EC 2.3.1.9). Catalysed by acetyl-CoA C-acetyltransferase: LMOSLCC2372_1475.
- Acetoacetyl-CoA <=> Acetyl-CoA. 2 Acetyl-CoA <=> CoA + Acetoacetyl-CoA (R00238, EC 2.3.1.9). Catalysed by acetyl-CoA C-acetyltransferase: LMOSLCC2372_1475.
- Hexadecanoyl-[acp] => 3-Oxostearoyl-[acp]. Hexadecanoyl-[acp] + Malonyl-[acyl-carrier protein] <=> 3-Oxostearoyl-[acp] + Acyl-carrier protein + CO2 (R07762, EC 2.3.1.179). Catalysed by 3-oxoacyl-[acyl-carrier-protein] synthase II: fabF.
- 3-Oxostearoyl-[acp] => (3R)-3-Hydroxyoctadecanoyl-[acyl-carrier protein]. 3-Oxostearoyl-[acp] + NADPH + H+ <=> (3R)-3-Hydroxyoctadecanoyl-[acyl-carrier protein] + NADP+ (R07763, EC 1.1.1.100). Catalysed by 3-oxoacyl-[acyl-carrier protein] reductase: LMOSLCC2372_1455, fabG, LMOSLCC2372_2895.
- (3R)-3-Hydroxyoctadecanoyl-[acyl-carrier protein] => (2E)-Octadecenoyl-[acp]. (3R)-3-Hydroxyoctadecanoyl-[acyl-carrier protein] <=> (2E)-Octadecenoyl-[acp] + H2O (R07764, EC 2.3.1.-, 4.2.1.-). Catalysed by 3-hydroxyacyl-[acyl-carrier-protein] dehydratase: fabZ.
- (2E)-Octadecenoyl-[acp] => Octadecanoyl-[acyl-carrier protein]. (2E)-Octadecenoyl-[acp] + NADH + H+ <=> Octadecanoyl-[acyl-carrier protein] + NAD+ (R07765, EC 1.3.1.9). Catalysed by enoyl-[acyl-carrier protein] reductase I: fabI; enoyl-[acyl-carrier protein] reductase II: LMOSLCC2372_0824.

Modules complete in this genome:
- Fatty acid biosynthesis, initiation (M00082)
- Fatty acid biosynthesis, elongation (M00083)
